Cardiolipin Biosynthesis CL(i-12:0/i-13:0/i-22:0/i-22:0) (SMP0051690, PW052598)

Organism: Homo sapiens
Category: Disease

Reactions:
1. NADH + Dihydroxyacetone phosphate + Hydrogen Ion => NAD + Glycerol 3-phosphate; catalysed by Glycerol-3-phosphate dehydrogenase [NAD(+)], cytoplasmic (GPD1)
2. Isododecanoyl-CoA + Glycerol 3-phosphate => Coenzyme A + LPA(i-12:0/0:0); catalysed by Glycerol-3-phosphate acyltransferase 1, mitochondrial (GPAM)
3. LPA(i-12:0/0:0) + Isotridecanoyl-CoA => PA(i-12:0/i-13:0) + Coenzyme A; catalysed by 1-acyl-sn-glycerol-3-phosphate acyltransferase epsilon (AGPAT5)
4. PA(i-12:0/i-13:0) + Cytidine triphosphate => Pyrophosphate + CDP-DG(i-12:0/i-13:0); catalysed by Phosphatidate cytidylyltransferase 2 (CDS2); EC 2.7.7.41
5. CDP-DG(i-12:0/i-13:0) + Glycerol 3-phosphate => Cytidine monophosphate + PGP(i-12:0/i-13:0); catalysed by CDP-diacylglycerol--glycerol-3-phosphate 3-phosphatidyltransferase, mitochondrial (PGS1); EC 2.7.8.5
6. Water + PGP(i-12:0/i-13:0) => PG(i-12:0/i-13:0) + Phosphate; catalysed by Phosphatidylglycerophosphatase and protein-tyrosine phosphatase 1 (PTPMT1)
7. PG(i-12:0/i-13:0) + CDP-DG(i-22:0/i-22:0) => Cytidine monophosphate + CL(i-12:0/i-13:0/i-22:0/i-22:0); catalysed by Cardiolipin synthase (CRLS1)

Linked pathways:
Glycolysis via Dihydroxyacetone phosphate

Proteins:
Phosphatidate cytidylyltransferase 2 (CDS2, O95674); Cardiolipin synthase (CRLS1, Q9UJA2); CDP-diacylglycerol--glycerol-3-phosphate 3-phosphatidyltransferase, mitochondrial (PGS1, Q32NB8); Glycerol-3-phosphate acyltransferase 1, mitochondrial (GPAM, Q9HCL2); Glycerol-3-phosphate dehydrogenase [NAD(+)], cytoplasmic (GPD1, P21695); Phosphatidylglycerophosphatase and protein-tyrosine phosphatase 1 (PTPMT1, Q8WUK0); 1-acyl-sn-glycerol-3-phosphate acyltransferase epsilon (AGPAT5, Q9NUQ2)

Metabolites:
CDP-DG(i-12:0/i-13:0); CDP-DG(i-22:0/i-22:0); CL(i-12:0/i-13:0/i-22:0/i-22:0); Coenzyme A; Cytidine monophosphate; Cytidine triphosphate; Dihydroxyacetone phosphate; Glycerol 3-phosphate; Hydrogen Ion; Isododecanoyl-CoA; Isotridecanoyl-CoA; LPA(i-12:0/0:0); NAD; NADH; PA(i-12:0/i-13:0); PG(i-12:0/i-13:0); PGP(i-12:0/i-13:0); Phosphate; Pyrophosphate; Water

Description:
Cardiolipin (CL) is an important component of the inner mitochondrial membrane where it constitutes about 20% of the total lipid composition. It is essential for the optimal function of numerous enzymes that are involved in mitochondrial energy metabolism. (Wikipedia) Cardiolipin biosynthesis occurs mainly in the mitochondria, but there also exists an alternative synthesis route for CDP-diacylglycerol that takes place in the endoplasmic reticulum. This second route may supplement this pathway. All membrane-localized enzymes are coloured dark green in the image. First, dihydroxyacetone phosphate (or glycerone phosphate) from glycolysis is used by the cytosolic enzyme glycerol-3-phosphate dehydrogenase [NAD(+)] to synthesize sn-glycerol 3-phosphate. Second, the mitochondrial outer membrane enzyme glycerol-3-phosphate acyltransferase esterifies an acyl-group to the sn-1 position of sn-glycerol 3-phosphate to form 1-acyl-sn-glycerol 3-phosphate (lysophosphatidic acid or LPA). Third, the enzyme 1-acyl-sn-glycerol-3-phosphate acyltransferase converts LPA into phosphatidic acid (PA or 1,2-diacyl-sn-glycerol 3-phosphate) by esterifying an acyl-group to the sn-2 position of the glycerol backbone. PA is then transferred to the inner mitochondrial membrane to continue cardiolipin synthesis. Fourth, magnesium-dependent phosphatidate cytidylyltransferase catalyzes the conversion of PA into CDP-diacylglycerol. Fifth, CDP-diacylglycerol--glycerol-3-phosphate 3-phosphatidyltransferase synthesizes phosphatidylglycerophosphate (PGP). Sixth, phosphatidylglycerophosphatase and protein-tyrosine phosphatase dephosphorylates PGP to form phosphatidylglycerol (PG). Last, cardiolipin synthase catalyzes the synthesis of cardiolipin by transferring a phosphatidyl group from a second CDP-diacylglycerol to PG. It requires a divalent metal cation cofactor. Newly synthesized cardiolipins undergo remodeling, a process carried out by the enzyme tafazzin. A mutated tafazzin gene disrupts this post-synthetic remodeling and causes Barth syndrome (BTHS), an X-linked human disease (PMID: 16973164). BTHS patients seem to lack acyl specificity and consequently, many potential cardiolipin species can exist (PMID: 16226238).

References:
PMID 16678169, PMID 21173190, PMID 22409430, PMID 18238778, PMID 16460752, PMID 24549054, PMID 7772607, PMID 14702039, PMID 17974005